Lactobacillus salivarius strain KLW003 (Tjmoutinho/Lactobacillus): Carbon fixation in photosynthetic organisms
Organism: Ligilactobacillus salivarius
3 reactions and 4 genes.
The model file names no subsystems; reactions are grouped by the subsystem or pathway that their identifiers have in BiGG, VMH, KEGG or MetaCyc, so a group may be only a fragment of its pathway.

- Sedoheptulose 1,7-bisphosphate ⇌ Glycerone-phosphate + D-Erythrose4-phosphate in the cytosol. Sedoheptulose 1,7-bisphosphate D-glyceraldehyde-3-phosphate-lyase (EC 4.1.2.-, 4.1.2.13), encoded by 1624__SBML_DOT^SBML_DOT__peg_._1619.
- D-fructose-6-phosphate + Glyceraldehyde3-phosphate ⇌ D-Xylulose5-phosphate + D-Erythrose4-phosphate in the cytosol. D-Fructose 6-phosphate:D-glyceraldehyde-3-phosphate glycolaldehyde transferase (EC 2.2.1.1), encoded by 1624__SBML_DOT^SBML_DOT__peg_._290.
- Phosphate + D-fructose-6-phosphate → H2O + Acetylphosphate + D-Erythrose4-phosphate in the cytosol. D-fructose-6-phosphate D-erythrose-4-phosphate-lyase (adding phosphate; acetyl-phosphate-forming) (EC 4.1.2.22), encoded by 1624__SBML_DOT^SBML_DOT__peg_._2065 or 1624__SBML_DOT^SBML_DOT__peg_._73.

Genes: 1624__SBML_DOT^SBML_DOT__peg_._1619, 1624__SBML_DOT^SBML_DOT__peg_._2065, 1624__SBML_DOT^SBML_DOT__peg_._73, 1624__SBML_DOT^SBML_DOT__peg_._290